AGORA2 Enterococcus faecium UAA910: Starch and sucrose metabolism
Organism: Enterococcus faecium UAA910
9 reactions and 13 genes.

reaction | equation | compartment | EC | gene rule | PMID
1,4-beta-D-Glucan glucohydrolase | cellobiose + H2O → 2 D-glucose | cytosol | 3.2.1.21 | SMO_RS10970 or SMO_RS04915 or SMO_RS13035 or SMO_RS15045 or SMO_RS05925 | -
beta-glucosidase (methyl-alpha-D-glucoside) | H2O + alpha-Methyl-D-glucoside ⇌ D-glucose + methanol | cytosol | 3.2.1.21 | SMO_RS04915 or SMO_RS10970 or SMO_RS13035 or SMO_RS15045 or SMO_RS05925 | -
beta-glucosidase | H2O + beta-Methylglucoside ⇌ D-glucose + methanol | cytosol | 3.2.1.21 | SMO_RS05925 or SMO_RS15045 or SMO_RS13035 or SMO_RS04915 or SMO_RS10970 | -
Maltose phosphorylase | Maltose + phosphate ⇌ beta D-Glucose 1-phosphate + D-glucose | cytosol | 2.4.1.8 | (SMO_RS05315 or SMO_RS11900 or SMO_RS16000) and (SMO_RS16000 or SMO_RS05315 or SMO_RS11900) | -
alpha,alpha-Trehalose:orthophosphate beta-D-glucosyltransferase | phosphate + Trehalose ⇌ beta D-Glucose 1-phosphate + D-glucose | cytosol | 2.4.1.64 | (SMO_RS16000 or SMO_RS05315 or SMO_RS11900) and (SMO_RS05315 or SMO_RS11900 or SMO_RS16000) | -
Alpha-Glucosidase | H2O + Maltose → 2 D-glucose | cytosol | 3.2.1.20 | SMO_RS13400 | -
maltose-6-phosphate hydrolase | H2O + Maltose 6-phosphate → D-Glucose 6-phosphate + D-glucose | cytosol | 3.2.1.122 | SMO_RS17565 or SMO_RS15150 | -
maltose O-acetyltransferase | Acetyl-CoA + Maltose ⇌ Acetyl-maltose + CoA | cytosol | 2.3.1.79 | SMO_RS04280 | -
trehalose-6-phosphate hydrolase | H2O + alpha,alpha-Trehalose 6-phosphate → D-Glucose 6-phosphate + D-glucose | cytosol | 3.2.1.93 | SMO_RS05505 | -